Glutamate metabolism in Staphylococcus aureus PPUKM 377 2009
Subsystem of AGORA2 Staphylococcus aureus PPUKM 377 2009, a genome-scale metabolic model of Staphylococcus aureus PPUKM 377 2009, version 2.01. It holds 6 reactions and 8 genes.

1. D-alanine transaminase (ALATA_D), EC 2.6.1.21
   2-Oxoglutarate + D-alanine <-> D-Glutamate + Pyruvate  (cytosol)
   Genes: C768_RS0108345

2. glutamate racemase (GLUR), EC 5.1.1.3
   D-Glutamate <-> L-glutamate  (cytosol)
   Genes: 1235277.3.1103.peg

3. Glutamine Synthetase (GLNS), EC 6.3.1.2
   ATP + L-glutamate + Ammonium -> ADP + L-glutamine + H+ + phosphate  (cytosol)
   Genes: 1235277.3.1273_18.peg

4. glutamate synthase (NADH2) (GLUSx), EC 1.4.1.13
   2-Oxoglutarate + L-glutamine + H+ + NADH -> 2 L-glutamate + NAD+  (cytosol)
   Genes: 1235277.3.438_1.peg or 1235277.3.439_1.peg or 1235277.3.440_2.peg or 1235277.3.441_2.peg

5. 1-pyrroline-5-carboxylate dehydrogenase (P5CD), EC 1.5.1.12
   1-Pyrroline-5-carboxylate + 2 H2O + NAD+ -> L-glutamate + H+ + NADH  (cytosol)
   Genes: C768_RS0112060

6. 1-pyrroline-5-carboxylate dehydrogenase (PUTA3), EC 1.5.1.12
   L-Glutamate 5-semialdehyde + H2O + NAD+ -> L-glutamate + 2 H+ + NADH  (cytosol)
   Genes: C768_RS0112060

Genes: C768_RS0108345, 1235277.3.1273_18.peg, 1235277.3.1103.peg, 1235277.3.438_1.peg, 1235277.3.439_1.peg, 1235277.3.440_2.peg, 1235277.3.441_2.peg, C768_RS0112060